One subsystem of lane122s000600_bin.3.p (franciscozorrilla/soil_auxo), a genome-scale metabolic model of an organism or community that the file does not name: 135 reactions and 46 genes.
The model file names no subsystems; reactions are grouped by the subsystem or pathway that their identifiers have in BiGG, VMH, KEGG or MetaCyc, so a group may be only a fragment of its pathway.

1. 1,2 diacylglycerol transport via flipping (periplasm to cytoplasm, n-C14:0)
   1,2-Diacyl-sn-glycerol (ditetradecanoyl, n-C14:0) [periplasm] → 1,2-Diacyl-sn-glycerol (ditetradecanoyl, n-C14:0) [cytosol]

2. 1,2 diacylglycerol transport via flipping (periplasm to cytoplasm, n-C14:1)
   1,2-Diacyl-sn-glycerol (ditetradec-7-enoyl, n-C14:1) [periplasm] → 1,2-Diacyl-sn-glycerol (ditetradec-7-enoyl, n-C14:1) [cytosol]

3. 1,2 diacylglycerol transport via flipping (periplasm to cytoplasm, n-C16:0)
   1,2-Diacyl-sn-glycerol (dihexadecanoyl, n-C16:0) [periplasm] → 1,2-Diacyl-sn-glycerol (dihexadecanoyl, n-C16:0) [cytosol]

4. 1,2 diacylglycerol transport via flipping (periplasm to cytoplasm, n-C16:1)
   1,2-Diacyl-sn-glycerol (dihexadec-9-enoyl, n-C16:1) [periplasm] → 1,2-Diacyl-sn-glycerol (dihexadec-9-enoyl, n-C16:1) [cytosol]

5. 1,2 diacylglycerol transport via flipping (periplasm to cytoplasm, n-C18:0)
   1,2-Diacyl-sn-glycerol (dioctadecanoyl, n-C18:0) [periplasm] → 1,2-Diacyl-sn-glycerol (dioctadecanoyl, n-C18:0) [cytosol]

6. 1,2 diacylglycerol transport via flipping (periplasm to cytoplasm, n-C18:1)
   1,2-Diacyl-sn-glycerol (dioctadec-11-enoyl, n-C18:1) [periplasm] → 1,2-Diacyl-sn-glycerol (dioctadec-11-enoyl, n-C18:1) [cytosol]

7. 1,4-alpha-D-glucan transport via ABC system (periplasm)
   1,4-alpha-D-glucan [periplasm] + ATP [cytosol] + H2O [cytosol] → 1,4-alpha-D-glucan [cytosol] + ADP [cytosol] + H+ [cytosol] + Phosphate [cytosol]
   Genes: NODE_286_length_3492_cov_2_213177_3 or NODE_419_length_2363_cov_2_286527_2

8. 2-Acyl-sn-glycero-3-phosphoethanolamine (n-C14:0) transporter via facilitated diffusion (periplasm)
   2-Acyl-sn-glycero-3-phosphoethanolamine (n-C14:0) [periplasm] → 2-Acyl-sn-glycero-3-phosphoethanolamine (n-C14:0) [cytosol]

9. 2-Acyl-sn-glycero-3-phosphoethanolamine (n-C14:1) transporter via facilitated diffusion (periplasm)
   2-Acyl-sn-glycero-3-phosphoethanolamine (n-C14:1) [periplasm] → 2-Acyl-sn-glycero-3-phosphoethanolamine (n-C14:1) [cytosol]

10. 2-Acyl-sn-glycero-3-phosphoethanolamine (n-C16:0) transporter via facilitated diffusion (periplasm)
   2-Acyl-sn-glycero-3-phosphoethanolamine (n-C16:0) [periplasm] → 2-Acyl-sn-glycero-3-phosphoethanolamine (n-C16:0) [cytosol]

11. 2-Acyl-sn-glycero-3-phosphoethanolamine (n-C16:1) transporter via facilitated diffusion (periplasm)
   2-Acyl-sn-glycero-3-phosphoethanolamine (n-C16:1) [periplasm] → 2-Acyl-sn-glycero-3-phosphoethanolamine (n-C16:1) [cytosol]

12. 2-Acyl-sn-glycero-3-phosphoethanolamine (n-C18:0) transporter via facilitated diffusion (periplasm)
   2-Acyl-sn-glycero-3-phosphoethanolamine (n-C18:0) [periplasm] → 2-Acyl-sn-glycero-3-phosphoethanolamine (n-C18:0) [cytosol]

13. 2-Acyl-sn-glycero-3-phosphoethanolamine (n-C18:1) transporter via facilitated diffusion (periplasm)
   2-Acyl-sn-glycero-3-phosphoethanolamine (n-C18:1) [periplasm] → 2-Acyl-sn-glycero-3-phosphoethanolamine (n-C18:1) [cytosol]

14. 2-Acyl-sn-glycero-3-phosphoglycerol (n-C14:0) transporter via facilitated diffusion (periplasm)
   2-Acyl-sn-glycero-3-phosphoglycerol (n-C14:0) [periplasm] → 2-Acyl-sn-glycero-3-phosphoglycerol (n-C14:0) [cytosol]

15. 2-Acyl-sn-glycero-3-phosphoglycerol (n-C14:1) transporter via facilitated diffusion (periplasm)
   2-Acyl-sn-glycero-3-phosphoglycerol (n-C14:1) [periplasm] → 2-Acyl-sn-glycero-3-phosphoglycerol (n-C14:1) [cytosol]

16. 2-Acyl-sn-glycero-3-phosphoglycerol (n-C16:0) transporter via facilitated diffusion (periplasm)
   2-Acyl-sn-glycero-3-phosphoglycerol (n-C16:0) [periplasm] → 2-Acyl-sn-glycero-3-phosphoglycerol (n-C16:0) [cytosol]

17. 2-Acyl-sn-glycero-3-phosphoglycerol (n-C18:1) transporter via facilitated diffusion (periplasm)
   2-Acyl-sn-glycero-3-phosphoglycerol (n-C18:1) [periplasm] → 2-Acyl-sn-glycero-3-phosphoglycerol (n-C18:1) [cytosol]

18. 5-Dehydro-D-gluconate transport via proton symport, reversible (periplasm)
   5-Dehydro-D-gluconate [periplasm] + H+ [periplasm] → 5-Dehydro-D-gluconate [cytosol] + H+ [cytosol]
   Genes: NODE_25_length_10183_cov_2_318326_7

19. N-acetylmuramate transport via PEP:Pyr PTS (periplasm)
   N-Acetylmuramate [periplasm] + Phosphoenolpyruvate [cytosol] → N-acetylmuramate 6-phosphate [cytosol] + Pyruvate [cytosol]

20. Acetate transport in via proton symport
   Acetate [periplasm] + 2 H+ [periplasm] → Acetate [cytosol] + 2 H+ [cytosol]

21. D-alanyl-D-alanine (DalaDala) transport via ABC system (periplasm)
   D-Alanyl-D-alanine [periplasm] + ATP [cytosol] + H2O [cytosol] → ADP [cytosol] + D-Alanyl-D-alanine [cytosol] + H+ [cytosol] + Phosphate [cytosol]
   Genes: NODE_592_length_1227_cov_1_249565_1

22. L-alanine transport via ABC system (periplasm)
   L-Alanine [periplasm] + ATP [cytosol] + H2O [cytosol] → ADP [cytosol] + L-Alanine [cytosol] + H+ [cytosol] + Phosphate [cytosol]
   Genes: NODE_499_length_1875_cov_1_536151_3 or (NODE_499_length_1875_cov_1_536151_1 and NODE_499_length_1875_cov_1_536151_3)

23. L-alanine transport in via sodium symport (periplasm)
   L-Alanine [periplasm] + Sodium [periplasm] → L-Alanine [cytosol] + Sodium [cytosol]
   Genes: NODE_9_length_14997_cov_2_108043_6

24. L-arabinose transport via ABC system (periplasm), EC 3.6.3.17
   L-Arabinose [periplasm] + ATP [cytosol] + H2O [cytosol] → ADP [cytosol] + L-Arabinose [cytosol] + H+ [cytosol] + Phosphate [cytosol]
   Genes: NODE_611_length_1131_cov_1_967742_2

25. Arginine/agmatine antiport (periplasm)
   Agmatine [cytosol] + L-Arginine [periplasm] ⇌ Agmatine [periplasm] + L-Arginine [cytosol]
   Genes: NODE_148_length_5457_cov_2_159665_4

26. L-arginine transport via ABC system (periplasm), EC 3.6.3.21
   L-Arginine [periplasm] + ATP [cytosol] + H2O [cytosol] → ADP [cytosol] + L-Arginine [cytosol] + H+ [cytosol] + Phosphate [cytosol]
   Genes: NODE_593_length_1218_cov_1_663453_1 or NODE_600_length_1187_cov_0_511712_2 or NODE_638_length_914_cov_1_928315_1

27. L-aspartate transport via ABC system (periplasm), EC 3.6.3.21
   L-Aspartate [periplasm] + ATP [cytosol] + H2O [cytosol] → ADP [cytosol] + L-Aspartate [cytosol] + H+ [cytosol] + Phosphate [cytosol]
   Genes: NODE_271_length_3634_cov_2_284228_4

28. L-aspartate transport in via proton symport (periplasm)
   L-Aspartate [periplasm] + H+ [periplasm] → L-Aspartate [cytosol] + H+ [cytosol]
   Genes: NODE_270_length_3635_cov_2_891793_1

29. Benzoate transport in via proton symport  2H
   Benzoate [periplasm] + 2 H+ [periplasm] → Benzoate [cytosol] + 2 H+ [cytosol]

30. L-Cysteinylglycine (Cys-Gly) transport via ABC system (periplasm)
   ATP [cytosol] + Cys Gly [periplasm] + H2O [cytosol] → ADP [cytosol] + Cys Gly [cytosol] + H+ [cytosol] + Phosphate [cytosol]
   Genes: NODE_592_length_1227_cov_1_249565_1

31. CO2 transporter via diffusion (periplasm)
   CO2 [periplasm] ⇌ CO2 [cytosol]
   Genes: none (spontaneous)

32. Chromate transport via ABC system (periplasm)
   ATP [cytosol] + Chromate [periplasm] + H2O [cytosol] → ADP [cytosol] + Chromate [cytosol] + H+ [cytosol] + Phosphate [cytosol]
   Genes: NODE_307_length_3278_cov_1_823805_3

33. Copper transport via ABC system (periplasm), EC 3.6.3.4
   ATP [cytosol] + Copper [periplasm] + H2O [cytosol] → ADP [cytosol] + Copper [cytosol] + H+ [cytosol] + Phosphate [cytosol]
   Genes: NODE_228_length_4114_cov_1_678722_3

34. Co transport via diffusion (periplasm to cytosol)
   Carbon monoxide [periplasm] ⇌ Carbon monoxide [cytosol]
   Genes: none (spontaneous)

35. D-alanine transport in via proton symport (periplasm)
   D-Alanine [periplasm] + H+ [periplasm] → D-Alanine [cytosol] + H+ [cytosol]

36. Ethanol reversible transport via diffusion (periplasm)
   Ethanol [periplasm] ⇌ Ethanol [cytosol]
   Genes: none (spontaneous)

37. Fatty-acid--CoA ligase (butanoate transport via vectoral Co-A coupling)
   ATP [cytosol] + Butyrate (n-C4:0) [periplasm] + Coenzyme A [cytosol] + H+ [periplasm] → AMP [cytosol] + Butanoyl-CoA [cytosol] + H+ [cytosol] + Diphosphate [cytosol]

38. Fatty-acid--CoA ligase (isovalerate transport via vectoral Co-A coupling)
   3-Methylbutanoic acid [periplasm] + ATP [cytosol] + Coenzyme A [cytosol] + H+ [periplasm] → AMP [cytosol] + H+ [cytosol] + Isovaleryl-CoA [cytosol] + Diphosphate [cytosol]

39. Fatty-acid--CoA ligase (pentanoate / valerate transport via vectoral Co-A coupling)
   ATP [cytosol] + Coenzyme A [cytosol] + H+ [periplasm] + Pentanoate [periplasm] → AMP [cytosol] + H+ [cytosol] + Diphosphate [cytosol] + Pentanoyl-CoA [cytosol]

40. Iron (III) transport via ABC system (GTP) (periplasm)
   Iron (Fe3+) [periplasm] + GTP [cytosol] + H2O [cytosol] → Iron (Fe3+) [cytosol] + GDP [cytosol] + H+ [cytosol] + Phosphate [cytosol]
   Genes: NODE_3_length_17074_cov_2_495146_20

41. Enterochelin transport (secretion)
   Enterochelin [cytosol] + H+ [periplasm] → Enterochelin [periplasm] + H+ [cytosol]

42. Formamide transport
   Formamide [cytosol] ⇌ Formamide [periplasm]

43. Sn-glycerol-3-phosphoethanolamine transport via ABC system (periplasm)
   ATP [cytosol] + Sn-Glycero-3-phosphoethanolamine [periplasm] + H2O [cytosol] → ADP [cytosol] + Sn-Glycero-3-phosphoethanolamine [cytosol] + H+ [cytosol] + Phosphate [cytosol]
   Genes: NODE_624_length_1051_cov_1_681725_1

44. Sn-glycerol-3-phosphoglycerol transport via ABC system (periplasm)
   ATP [cytosol] + Glycerophosphoglycerol [periplasm] + H2O [cytosol] → ADP [cytosol] + Glycerophosphoglycerol [cytosol] + H+ [cytosol] + Phosphate [cytosol]
   Genes: NODE_624_length_1051_cov_1_681725_1

45. D-galactose transport via ABC system (periplasm), EC 3.6.3.17
   ATP [cytosol] + D-Galactose [periplasm] + H2O [cytosol] → ADP [cytosol] + D-Galactose [cytosol] + H+ [cytosol] + Phosphate [cytosol]
   Genes: NODE_293_length_3425_cov_1_674731_1 or NODE_529_length_1654_cov_2_034876_1 or NODE_611_length_1131_cov_1_967742_2 or (NODE_293_length_3425_cov_1_674731_1 and NODE_611_length_1131_cov_1_967742_2)

46. D-gluconate transport via proton symport, reversible (periplasm)
   D-Gluconate [periplasm] + H+ [periplasm] → D-Gluconate [cytosol] + H+ [cytosol]
   Genes: NODE_25_length_10183_cov_2_318326_7

47. D-glucose transport via ABC system (periplasm), EC 3.6.3.17
   ATP [cytosol] + D-Glucose [periplasm] + H2O [cytosol] → ADP [cytosol] + D-Glucose [cytosol] + H+ [cytosol] + Phosphate [cytosol]
   Genes: NODE_529_length_1654_cov_2_034876_1 or NODE_611_length_1131_cov_1_967742_2

48. L-glutamine transport via ABC system (periplasm), EC 3.6.3.21
   ATP [cytosol] + L-Glutamine [periplasm] + H2O [cytosol] → ADP [cytosol] + L-Glutamine [cytosol] + H+ [cytosol] + Phosphate [cytosol]
   Genes: NODE_528_length_1663_cov_1_703026_2 or NODE_533_length_1609_cov_1_744778_3

49. Glutarate reversible transport via symport  periplasm
   Glutarate [periplasm] + H+ [periplasm] → Glutarate [cytosol] + H+ [cytosol]

50. L-glutamate transport via ABC system (periplasm), EC 3.6.3.21
   ATP [cytosol] + L-Glutamate [periplasm] + H2O [cytosol] → ADP [cytosol] + L-Glutamate [cytosol] + H+ [cytosol] + Phosphate [cytosol]
   Genes: NODE_271_length_3634_cov_2_284228_4

51. L-glutamate transport via proton symport, reversible (periplasm)
   L-Glutamate [periplasm] + H+ [periplasm] → L-Glutamate [cytosol] + H+ [cytosol]
   Genes: NODE_270_length_3635_cov_2_891793_1

52. Sn-Glycerol 2-phosphate transport via ABC system (periplasm)
   ATP [cytosol] + Glycerol 2-phosphate [periplasm] + H2O [cytosol] → ADP [cytosol] + Glycerol 2-phosphate [cytosol] + H+ [cytosol] + Phosphate [cytosol]
   Genes: NODE_624_length_1051_cov_1_681725_1

53. Sn-Glycerol 3-phosphate transport via ABC system (periplasm), EC 3.6.3.20
   ATP [cytosol] + Glycerol 3-phosphate [periplasm] + H2O [cytosol] → ADP [cytosol] + Glycerol 3-phosphate [cytosol] + H+ [cytosol] + Phosphate [cytosol]
   Genes: NODE_624_length_1051_cov_1_681725_1

54. Glycerol transport via channel (periplasm)
   Glycerol [cytosol] ⇌ Glycerol [periplasm]
   Genes: none (spontaneous)

55. Glycine transport in via sodium symport (periplasm)
   Glycine [periplasm] + Sodium [periplasm] → Glycine [cytosol] + Sodium [cytosol]
   Genes: NODE_9_length_14997_cov_2_108043_6

56. Guanine transport via diffusion (periplasm)
   Guanine [periplasm] ⇌ Guanine [cytosol]

57. H2O transport via diffusion (periplasm)
   H2O [periplasm] ⇌ H2O [cytosol]
   Genes: none (spontaneous)

58. Hydrogen transport diffusion (periplasm)
   Hydrogen [periplasm] ⇌ Hydrogen [cytosol]
   Genes: none (spontaneous)

59. Hypoxanthine transport (periplasm)
   Hypoxanthine [periplasm] ⇌ Hypoxanthine [cytosol]

60. L-idonate transport via proton symport, reversible (periplasm), EC 3.6.3
   H+ [periplasm] + L-Idonate [periplasm] → H+ [cytosol] + L-Idonate [cytosol]
   Genes: NODE_25_length_10183_cov_2_318326_7

61. L-isoleucine transport via ABC system (periplasm)
   ATP [cytosol] + H2O [cytosol] + L-Isoleucine [periplasm] → ADP [cytosol] + H+ [cytosol] + L-Isoleucine [cytosol] + Phosphate [cytosol]
   Genes: NODE_499_length_1875_cov_1_536151_3 or (NODE_499_length_1875_cov_1_536151_1 and NODE_499_length_1875_cov_1_536151_3) or (NODE_499_length_1875_cov_1_536151_3 and NODE_499_length_1875_cov_1_536151_4)

62. Indole transport via proton symport, irreversible (periplasm)
   H+ [periplasm] + Indole [periplasm] → H+ [cytosol] + Indole [cytosol]
   Genes: NODE_272_length_3625_cov_1_928410_2 or (NODE_272_length_3625_cov_1_928410_2 and NODE_36_length_9122_cov_2_158872_6) or (NODE_272_length_3625_cov_1_928410_2 and NODE_583_length_1306_cov_1_973149_2)

63. Na+/myo-inositol symporter (periplasm)
   Myo-Inositol [periplasm] + Sodium [periplasm] → Myo-Inositol [cytosol] + Sodium [cytosol]
   Genes: NODE_318_length_3161_cov_1_757134_3

64. L-alanyl-D-glutamate transport in via proton symport (periplasm)
   L-alanine-D-glutamate [periplasm] + H+ [periplasm] → L-alanine-D-glutamate [cytosol] + H+ [cytosol]
   Genes: NODE_1_length_17961_cov_2_044397_3

65. L-alanyl-L-glutamate transport in via proton symport (periplasm)
   L-alanine-L-glutamate [periplasm] + H+ [periplasm] → L-alanine-L-glutamate [cytosol] + H+ [cytosol]
   Genes: NODE_1_length_17961_cov_2_044397_3

66. L-cysteate transport via ABC system (periplasm)
   L-Cysteate [periplasm] + ATP [cytosol] + H2O [cytosol] → L-Cysteate [cytosol] + ADP [cytosol] + H+ [cytosol] + Phosphate [cytosol]
   Genes: NODE_280_length_3552_cov_1_820432_2 or NODE_428_length_2297_cov_1_340090_1

67. L-leucine transport via ABC system (periplasm)
   ATP [cytosol] + H2O [cytosol] + L-Leucine [periplasm] → ADP [cytosol] + H+ [cytosol] + L-Leucine [cytosol] + Phosphate [cytosol]
   Genes: NODE_499_length_1875_cov_1_536151_3 or (NODE_499_length_1875_cov_1_536151_1 and NODE_499_length_1875_cov_1_536151_3) or (NODE_499_length_1875_cov_1_536151_3 and NODE_499_length_1875_cov_1_536151_4)

68. L-lysine transport via ABC system (periplasm), EC 3.6.3.21
   ATP [cytosol] + H2O [cytosol] + L-Lysine [periplasm] → ADP [cytosol] + H+ [cytosol] + L-Lysine [cytosol] + Phosphate [cytosol]
   Genes: NODE_593_length_1218_cov_1_663453_1 or NODE_600_length_1187_cov_0_511712_2

69. Maltohexaose transport via ABC system (periplasm)
   ATP [cytosol] + H2O [cytosol] + Maltohexaose [periplasm] → ADP [cytosol] + H+ [cytosol] + Maltohexaose [cytosol] + Phosphate [cytosol]
   Genes: NODE_286_length_3492_cov_2_213177_3 or NODE_419_length_2363_cov_2_286527_2

70. Methanol reversible transport via diffusion (periplasm)
   Methanol [periplasm] ⇌ Methanol [cytosol]
   Genes: none (spontaneous)

71. L-methionine transport via ABC system (periplasm)
   ATP [cytosol] + H2O [cytosol] + L-Methionine [periplasm] → ADP [cytosol] + H+ [cytosol] + L-Methionine [cytosol] + Phosphate [cytosol]
   Genes: NODE_528_length_1663_cov_1_703026_2

72. Methanesulfonate transport via ABC system (periplasm)
   ATP [cytosol] + H2O [cytosol] + Methanesulfonate [periplasm] → ADP [cytosol] + H+ [cytosol] + Methanesulfonate [cytosol] + Phosphate [cytosol]
   Genes: NODE_228_length_4114_cov_1_678722_3 or NODE_280_length_3552_cov_1_820432_2 or NODE_286_length_3492_cov_2_213177_3 or NODE_428_length_2297_cov_1_340090_1

73. NMN permease (periplasm)
   NMN [periplasm] → NMN [cytosol]
   Genes: NODE_24_length_10325_cov_2_076600_4

74. Nitrate transport in via proton symport (periplasm)
   H+ [periplasm] + Nitrate [periplasm] → H+ [cytosol] + Nitrate [cytosol]

75. Ornithine transport via ABC system (periplasm), EC 3.6.3.21
   ATP [cytosol] + H2O [cytosol] + Ornithine [periplasm] → ADP [cytosol] + H+ [cytosol] + Ornithine [cytosol] + Phosphate [cytosol]
   Genes: NODE_593_length_1218_cov_1_663453_1 or NODE_600_length_1187_cov_0_511712_2

76. Oxalate:Formate antiporter (periplasm)
   Formate [cytosol] + Oxalate [periplasm] ⇌ Formate [periplasm] + Oxalate [cytosol]

77. Phosphatidate transport via ABC system (n-C12:0, periplasm)
   ATP [cytosol] + H2O [cytosol] + 1,2-didodecanoyl-sn-glycerol 3-phosphate [cytosol] → ADP [cytosol] + H+ [cytosol] + 1,2-didodecanoyl-sn-glycerol 3-phosphate [periplasm] + Phosphate [cytosol]
   Genes: NODE_105_length_6537_cov_2_099690_4 or NODE_262_length_3717_cov_1_997802_1

78. Phosphatidate transport via ABC system (n-C14:0, periplasm)
   ATP [cytosol] + H2O [cytosol] + 1,2-ditetradecanoyl-sn-glycerol 3-phosphate [cytosol] → ADP [cytosol] + H+ [cytosol] + 1,2-ditetradecanoyl-sn-glycerol 3-phosphate [periplasm] + Phosphate [cytosol]
   Genes: NODE_105_length_6537_cov_2_099690_4 or NODE_262_length_3717_cov_1_997802_1

79. Phosphatidate transport via ABC system (n-C14:1, periplasm)
   ATP [cytosol] + H2O [cytosol] + 1,2-ditetradec-7-enoyl-sn-glycerol 3-phosphate [cytosol] → ADP [cytosol] + H+ [cytosol] + 1,2-ditetradec-7-enoyl-sn-glycerol 3-phosphate [periplasm] + Phosphate [cytosol]
   Genes: NODE_105_length_6537_cov_2_099690_4 or NODE_262_length_3717_cov_1_997802_1

80. Phosphatidate transport via ABC system (n-C16:0, periplasm)
   ATP [cytosol] + H2O [cytosol] + 1,2-dihexadecanoyl-sn-glycerol 3-phosphate [cytosol] → ADP [cytosol] + H+ [cytosol] + 1,2-dihexadecanoyl-sn-glycerol 3-phosphate [periplasm] + Phosphate [cytosol]
   Genes: NODE_105_length_6537_cov_2_099690_4 or NODE_262_length_3717_cov_1_997802_1

81. Phosphatidate transport via ABC system (n-C16:1, periplasm)
   ATP [cytosol] + H2O [cytosol] + 1,2-dihexadec-9-enoyl-sn-glycerol 3-phosphate [cytosol] → ADP [cytosol] + H+ [cytosol] + 1,2-dihexadec-9-enoyl-sn-glycerol 3-phosphate [periplasm] + Phosphate [cytosol]
   Genes: NODE_105_length_6537_cov_2_099690_4 or NODE_262_length_3717_cov_1_997802_1

82. Phosphatidate transport via ABC system (n-C18:0, periplasm)
   ATP [cytosol] + H2O [cytosol] + 1,2-dioctadecanoyl-sn-glycerol 3-phosphate [cytosol] → ADP [cytosol] + H+ [cytosol] + 1,2-dioctadecanoyl-sn-glycerol 3-phosphate [periplasm] + Phosphate [cytosol]
   Genes: NODE_105_length_6537_cov_2_099690_4 or NODE_262_length_3717_cov_1_997802_1

83. Phosphatidate transport via ABC system (n-C18:1, periplasm)
   ATP [cytosol] + H2O [cytosol] + 1,2-dioctadec-11-enoyl-sn-glycerol 3-phosphate [cytosol] → ADP [cytosol] + H+ [cytosol] + 1,2-dioctadec-11-enoyl-sn-glycerol 3-phosphate [periplasm] + Phosphate [cytosol]
   Genes: NODE_105_length_6537_cov_2_099690_4 or NODE_262_length_3717_cov_1_997802_1

84. Phosphatidylethanolamine transport via ABC system (n-C12:0, periplasm)
   ATP [cytosol] + H2O [cytosol] + Phosphatidylethanolamine (didodecanoyl, n-C12:0) [cytosol] → ADP [cytosol] + H+ [cytosol] + Phosphatidylethanolamine (didodecanoyl, n-C12:0) [periplasm] + Phosphate [cytosol]
   Genes: NODE_105_length_6537_cov_2_099690_4 or NODE_262_length_3717_cov_1_997802_1

85. Phosphatidylethanolamine transport via ABC system (n-C14:0, periplasm)
   ATP [cytosol] + H2O [cytosol] + Phosphatidylethanolamine (ditetradecanoyl, n-C14:0) [cytosol] → ADP [cytosol] + H+ [cytosol] + Phosphatidylethanolamine (ditetradecanoyl, n-C14:0) [periplasm] + Phosphate [cytosol]
   Genes: NODE_105_length_6537_cov_2_099690_4 or NODE_262_length_3717_cov_1_997802_1

86. Phosphatidylethanolamine transport via ABC system (n-C14:1, periplasm)
   ATP [cytosol] + H2O [cytosol] + Phosphatidylethanolamine (ditetradec-7-enoyl, n-C14:1) [cytosol] → ADP [cytosol] + H+ [cytosol] + Phosphatidylethanolamine (ditetradec-7-enoyl, n-C14:1) [periplasm] + Phosphate [cytosol]
   Genes: NODE_105_length_6537_cov_2_099690_4 or NODE_262_length_3717_cov_1_997802_1

87. Phosphatidylethanolamine transport via ABC system (n-C16:0, periplasm)
   ATP [cytosol] + H2O [cytosol] + Phosphatidylethanolamine (dihexadecanoyl, n-C16:0) [cytosol] → ADP [cytosol] + H+ [cytosol] + Phosphatidylethanolamine (dihexadecanoyl, n-C16:0) [periplasm] + Phosphate [cytosol]
   Genes: NODE_105_length_6537_cov_2_099690_4 or NODE_262_length_3717_cov_1_997802_1

88. Phosphatidylethanolamine transport via ABC system (n-C16:1, periplasm)
   ATP [cytosol] + H2O [cytosol] + Phosphatidylethanolamine (dihexadec-9enoyl, n-C16:1) [cytosol] → ADP [cytosol] + H+ [cytosol] + Phosphatidylethanolamine (dihexadec-9enoyl, n-C16:1) [periplasm] + Phosphate [cytosol]
   Genes: NODE_105_length_6537_cov_2_099690_4 or NODE_262_length_3717_cov_1_997802_1

89. Phosphatidylethanolamine transport via ABC system (n-C18:0, periplasm)
   ATP [cytosol] + H2O [cytosol] + Phosphatidylethanolamine (dioctadecanoyl, n-C18:0) [cytosol] → ADP [cytosol] + H+ [cytosol] + Phosphatidylethanolamine (dioctadecanoyl, n-C18:0) [periplasm] + Phosphate [cytosol]
   Genes: NODE_105_length_6537_cov_2_099690_4 or NODE_262_length_3717_cov_1_997802_1

90. Phosphatidylethanolamine transport via ABC system (n-C18:1, periplasm)
   ATP [cytosol] + H2O [cytosol] + Phosphatidylethanolamine (dioctadec-11-enoyl, n-C18:1) [cytosol] → ADP [cytosol] + H+ [cytosol] + Phosphatidylethanolamine (dioctadec-11-enoyl, n-C18:1) [periplasm] + Phosphate [cytosol]
   Genes: NODE_105_length_6537_cov_2_099690_4 or NODE_262_length_3717_cov_1_997802_1

91. Phosphatidylglycerol transport via ABC system (n-C12:0, periplasm)
   ATP [cytosol] + H2O [cytosol] + Phosphatidylglycerol (didodecanoyl, n-C12:0) [cytosol] → ADP [cytosol] + H+ [cytosol] + Phosphatidylglycerol (didodecanoyl, n-C12:0) [periplasm] + Phosphate [cytosol]
   Genes: NODE_105_length_6537_cov_2_099690_4 or NODE_262_length_3717_cov_1_997802_1

92. Phosphatidylglycerol transport via ABC system (n-C14:0, periplasm)
   ATP [cytosol] + H2O [cytosol] + Phosphatidylglycerol (ditetradecanoyl, n-C14:0) [cytosol] → ADP [cytosol] + H+ [cytosol] + Phosphatidylglycerol (ditetradecanoyl, n-C14:0) [periplasm] + Phosphate [cytosol]
   Genes: NODE_105_length_6537_cov_2_099690_4 or NODE_262_length_3717_cov_1_997802_1

93. Phosphatidylglycerol transport via ABC system (n-C14:1, periplasm)
   ATP [cytosol] + H2O [cytosol] + Phosphatidylglycerol (ditetradec-7-enoyl, n-C14:1) [cytosol] → ADP [cytosol] + H+ [cytosol] + Phosphatidylglycerol (ditetradec-7-enoyl, n-C14:1) [periplasm] + Phosphate [cytosol]
   Genes: NODE_105_length_6537_cov_2_099690_4 or NODE_262_length_3717_cov_1_997802_1

94. Phosphatidylglycerol transport via ABC system (n-C16:0, periplasm)
   ATP [cytosol] + H2O [cytosol] + Phosphatidylglycerol (dihexadecanoyl, n-C16:0) [cytosol] → ADP [cytosol] + H+ [cytosol] + Phosphatidylglycerol (dihexadecanoyl, n-C16:0) [periplasm] + Phosphate [cytosol]
   Genes: NODE_105_length_6537_cov_2_099690_4 or NODE_262_length_3717_cov_1_997802_1

95. Phosphatidylglycerol transport via ABC system (n-C16:1, periplasm)
   ATP [cytosol] + H2O [cytosol] + Phosphatidylglycerol (dihexadec-9-enoyl, n-C16:1) [cytosol] → ADP [cytosol] + H+ [cytosol] + Phosphatidylglycerol (dihexadec-9-enoyl, n-C16:1) [periplasm] + Phosphate [cytosol]
   Genes: NODE_105_length_6537_cov_2_099690_4 or NODE_262_length_3717_cov_1_997802_1

96. Phosphatidylglycerol transport via ABC system (n-C18:0, periplasm)
   ATP [cytosol] + H2O [cytosol] + Phosphatidylglycerol (dioctadecanoyl, n-C18:0) [cytosol] → ADP [cytosol] + H+ [cytosol] + Phosphatidylglycerol (dioctadecanoyl, n-C18:0) [periplasm] + Phosphate [cytosol]
   Genes: NODE_105_length_6537_cov_2_099690_4 or NODE_262_length_3717_cov_1_997802_1

97. Phosphatidylglycerol transport via ABC system (n-C18:1, periplasm)
   ATP [cytosol] + H2O [cytosol] + Phosphatidylglycerol (dioctadec-11-enoyl, n-C18:1) [cytosol] → ADP [cytosol] + H+ [cytosol] + Phosphatidylglycerol (dioctadec-11-enoyl, n-C18:1) [periplasm] + Phosphate [cytosol]
   Genes: NODE_105_length_6537_cov_2_099690_4 or NODE_262_length_3717_cov_1_997802_1

98. Phosphatidylglycerophosphate transport via ABC system (n-C12:0, periplasm)
   ATP [cytosol] + H2O [cytosol] + Phosphatidylglycerophosphate (didodecanoyl, n-C12:0) [cytosol] → ADP [cytosol] + H+ [cytosol] + Phosphatidylglycerophosphate (didodecanoyl, n-C12:0) [periplasm] + Phosphate [cytosol]
   Genes: NODE_105_length_6537_cov_2_099690_4 or NODE_262_length_3717_cov_1_997802_1

99. Phosphatidylglycerophosphate transport via ABC system (n-C14:0, periplasm)
   ATP [cytosol] + H2O [cytosol] + Phosphatidylglycerophosphate (ditetradecanoyl, n-C14:0) [cytosol] → ADP [cytosol] + H+ [cytosol] + Phosphatidylglycerophosphate (ditetradecanoyl, n-C14:0) [periplasm] + Phosphate [cytosol]
   Genes: NODE_105_length_6537_cov_2_099690_4 or NODE_262_length_3717_cov_1_997802_1

100. Phosphatidylglycerophosphate transport via ABC system (n-C14:1, periplasm)
   ATP [cytosol] + H2O [cytosol] + Phosphatidylglycerophosphate (ditetradec-7-enoyl, n-C14:1) [cytosol] → ADP [cytosol] + H+ [cytosol] + Phosphatidylglycerophosphate (ditetradec-7-enoyl, n-C14:1) [periplasm] + Phosphate [cytosol]
   Genes: NODE_105_length_6537_cov_2_099690_4 or NODE_262_length_3717_cov_1_997802_1

101. Phosphatidylglycerophosphate transport via ABC system (n-C16:0, periplasm)
   ATP [cytosol] + H2O [cytosol] + Phosphatidylglycerophosphate (dihexadecanoyl, n-C16:0) [cytosol] → ADP [cytosol] + H+ [cytosol] + Phosphatidylglycerophosphate (dihexadecanoyl, n-C16:0) [periplasm] + Phosphate [cytosol]
   Genes: NODE_105_length_6537_cov_2_099690_4 or NODE_262_length_3717_cov_1_997802_1

102. Phosphatidylglycerophosphate transport via ABC system (n-C16:1, periplasm)
   ATP [cytosol] + H2O [cytosol] + Phosphatidylglycerophosphate (dihexadec-9-enoyl, n-C16:1) [cytosol] → ADP [cytosol] + H+ [cytosol] + Phosphatidylglycerophosphate (dihexadec-9-enoyl, n-C16:1) [periplasm] + Phosphate [cytosol]
   Genes: NODE_105_length_6537_cov_2_099690_4 or NODE_262_length_3717_cov_1_997802_1

103. Phosphatidylglycerophosphate transport via ABC system (n-C18:0, periplasm)
   ATP [cytosol] + H2O [cytosol] + Phosphatidylglycerophosphate (dioctadecanoyl, n-C18:0) [cytosol] → ADP [cytosol] + H+ [cytosol] + Phosphatidylglycerophosphate (dioctadecanoyl, n-C18:0) [periplasm] + Phosphate [cytosol]
   Genes: NODE_105_length_6537_cov_2_099690_4 or NODE_262_length_3717_cov_1_997802_1

104. Phosphatidylglycerophosphate transport via ABC system (n-C18:1, periplasm)
   ATP [cytosol] + H2O [cytosol] + Phosphatidylglycerophosphate (dioctadec-11-enoyl, n-C18:1) [cytosol] → ADP [cytosol] + H+ [cytosol] + Phosphatidylglycerophosphate (dioctadec-11-enoyl, n-C18:1) [periplasm] + Phosphate [cytosol]
   Genes: NODE_105_length_6537_cov_2_099690_4 or NODE_262_length_3717_cov_1_997802_1

105. Phosphate transport in via three Na+ symporter (periplasm)
   3 Sodium [periplasm] + Phosphate [periplasm] → 3 Sodium [cytosol] + Phosphate [cytosol]
   Genes: NODE_535_length_1604_cov_1_855272_1

106. Inorganic diphosphatase (one proton translocation) (periplasm), EC 3.6.1.1
   H2O [cytosol] + Diphosphate [cytosol] → H+ [periplasm] + 2 Phosphate [cytosol]
   Genes: NODE_285_length_3500_cov_1_599182_1

107. Na+/Propionate symporter (periplasm)
   Sodium [periplasm] + Propionate (n-C3:0) [periplasm] → Sodium [cytosol] + Propionate (n-C3:0) [cytosol]

108. Putrescine transport via ABC system (periplasm), EC 3.6.3.31
   ATP [cytosol] + H2O [cytosol] + Putrescine [periplasm] → ADP [cytosol] + H+ [cytosol] + Phosphate [cytosol] + Putrescine [cytosol]
   Genes: NODE_286_length_3492_cov_2_213177_3 or NODE_388_length_2613_cov_1_287855_2 or NODE_419_length_2363_cov_2_286527_2

109. Pyruvate transport via sodium symport
   Sodium [periplasm] + Pyruvate [periplasm] → Sodium [cytosol] + Pyruvate [cytosol]

110. D-ribose transport via ABC system (periplasm), EC 3.6.3.17
   ATP [cytosol] + H2O [cytosol] + D-Ribose [periplasm] → ADP [cytosol] + H+ [cytosol] + Phosphate [cytosol] + D-Ribose [cytosol]
   Genes: NODE_293_length_3425_cov_1_674731_1 or NODE_529_length_1654_cov_2_034876_1 or NODE_612_length_1126_cov_0_713060_2 or (NODE_293_length_3425_cov_1_674731_1 and NODE_611_length_1131_cov_1_967742_2)

111. Salmochelin S4 transport via ABC system periplasm
   ATP [cytosol] + H2O [cytosol] + Salmochelin-S4 [cytosol] → ADP [cytosol] + H+ [cytosol] + Phosphate [cytosol] + Salmochelin-S4 [periplasm]

112. L-serine via sodium symport (periplasm)
   Sodium [periplasm] + L-Serine [periplasm] → Sodium [cytosol] + L-Serine [cytosol]
   Genes: NODE_58_length_7987_cov_1_910619_8

113. Sulfite transport via ABC system (periplasm)
   ATP [cytosol] + H2O [cytosol] + Sulfite [periplasm] → ADP [cytosol] + H+ [cytosol] + Phosphate [cytosol] + Sulfite [cytosol]
   Genes: NODE_307_length_3278_cov_1_823805_3

114. Spermidine transport via ABC system (periplasm), EC 3.6.3.31
   ATP [cytosol] + H2O [cytosol] + Spermidine [periplasm] → ADP [cytosol] + H+ [cytosol] + Phosphate [cytosol] + Spermidine [cytosol]
   Genes: NODE_286_length_3492_cov_2_213177_3 or NODE_419_length_2363_cov_2_286527_2

115. Taurine transport via ABC system (periplasm), EC 3.6.3.36
   ATP [cytosol] + H2O [cytosol] + Taurine [periplasm] → ADP [cytosol] + H+ [cytosol] + Phosphate [cytosol] + Taurine [cytosol]
   Genes: NODE_280_length_3552_cov_1_820432_2 or NODE_280_length_3552_cov_1_820432_3 or NODE_428_length_2297_cov_1_340090_1

116. UHBZ1t LPAREN pp RPAREN
   4-Hydroxybenzoate [periplasm] + H+ [periplasm] → 4-Hydroxybenzoate [cytosol] + H+ [cytosol]

117. L-valine transport via ABC system (periplasm)
   ATP [cytosol] + H2O [cytosol] + L-Valine [periplasm] → ADP [cytosol] + H+ [cytosol] + Phosphate [cytosol] + L-Valine [cytosol]
   Genes: NODE_499_length_1875_cov_1_536151_3 or (NODE_499_length_1875_cov_1_536151_1 and NODE_499_length_1875_cov_1_536151_3) or (NODE_499_length_1875_cov_1_536151_3 and NODE_499_length_1875_cov_1_536151_4)

118. L-xylulose transport in via proton symport (periplasm)
   H+ [periplasm] + L-Xylulose [periplasm] → H+ [cytosol] + L-Xylulose [cytosol]

119. D-xylose transport via ABC system (periplasm)
   ATP [cytosol] + H2O [cytosol] + D-Xylose [periplasm] → ADP [cytosol] + H+ [cytosol] + Phosphate [cytosol] + D-Xylose [cytosol]
   Genes: NODE_142_length_5593_cov_2_226613_5 or NODE_611_length_1131_cov_1_967742_2

120. D-xylose transport in via proton symport (periplasm)
   H+ [periplasm] + D-Xylose [periplasm] → H+ [cytosol] + D-Xylose [cytosol]
   Genes: NODE_12_length_12909_cov_2_437578_10

121. Cadmium (Cd+2) transport out via proton antiport (periplasm)
   Cadmium [cytosol] + H+ [periplasm] + Potassium [periplasm] → Cadmium [periplasm] + H+ [cytosol] + Potassium [cytosol]
   Genes: NODE_236_length_3981_cov_2_813525_2 and NODE_507_length_1813_cov_1_977535_1

122. Ammonium transport out via K+ antiport (periplasm)
   Potassium [cytosol] + Ammonium [periplasm] → Potassium [periplasm] + Ammonium [cytosol]
   Genes: NODE_213_length_4389_cov_1_903525_4

123. Cobalt transport out via proton antiporter (periplasm)
   Co2+ [cytosol] + H+ [periplasm] + Potassium [periplasm] → Co2+ [periplasm] + H+ [cytosol] + Potassium [cytosol]
   Genes: NODE_236_length_3981_cov_2_813525_2 and NODE_507_length_1813_cov_1_977535_1

124. Iron(II) transport out via antiport (periplasm)
   Fe2+ [cytosol] + H+ [periplasm] + Potassium [periplasm] → Fe2+ [periplasm] + H+ [cytosol] + Potassium [cytosol]
   Genes: NODE_236_length_3981_cov_2_813525_2 and NODE_507_length_1813_cov_1_977535_1

125. Iron (II) transport via ABC system (GTP) (periplasm)
   Fe2+ [periplasm] + GTP [cytosol] + H2O [cytosol] → Fe2+ [cytosol] + GDP [cytosol] + H+ [cytosol] + Phosphate [cytosol]
   Genes: NODE_3_length_17074_cov_2_495146_20

126. Nickel transport out via antiport (periplasm)
   H+ [periplasm] + Potassium [periplasm] + Nickel [cytosol] → H+ [cytosol] + Potassium [cytosol] + Nickel [periplasm]
   Genes: NODE_236_length_3981_cov_2_813525_2 and NODE_507_length_1813_cov_1_977535_1

127. Zinc transport out via antiport (periplasm)
   H+ [periplasm] + Potassium [periplasm] + Zinc [cytosol] → H+ [cytosol] + Potassium [cytosol] + Zinc [periplasm]
   Genes: NODE_236_length_3981_cov_2_813525_2 and NODE_507_length_1813_cov_1_977535_1

128. L-cysteine export via ABC system (cytoplasm to periplasm), EC 3.6.3.21
   ATP [cytosol] + L-Cysteine [cytosol] + H2O [cytosol] → ADP [cytosol] + L-Cysteine [periplasm] + H+ [cytosol] + Phosphate [cytosol]
   Genes: NODE_624_length_1051_cov_1_681725_1

129. L-cysteine uptake via ABC system (periplasm), EC 3.6.3.21
   ATP [cytosol] + L-Cysteine [periplasm] + H2O [cytosol] → ADP [cytosol] + L-Cysteine [cytosol] + H+ [cytosol] + Phosphate [cytosol]

130. D-arabinose transport via ABC system (periplasm)
   D Arabinose [periplasm] + ATP [cytosol] + H2O [cytosol] → ADP [cytosol] + D Arabinose [cytosol] + H+ [cytosol] + Phosphate [cytosol]
   Genes: NODE_611_length_1131_cov_1_967742_2

131. D-arabinose transport via proton antiport (periplasm)
   D Arabinose [cytosol] + H+ [periplasm] → D Arabinose [periplasm] + H+ [cytosol]

132. Glycine betaine transport via ABC system (periplasm)
   ATP [cytosol] + Glycine betaine [periplasm] + H2O [cytosol] → ADP [cytosol] + Glycine betaine [cytosol] + H+ [cytosol] + Phosphate [cytosol]
   Genes: NODE_419_length_2363_cov_2_286527_2

133. Glycine betaine transport via proton antiport (periplasm)
   Glycine betaine [cytosol] + H+ [periplasm] → Glycine betaine [periplasm] + H+ [cytosol]

134. Glutathione export via ABC system (cytoplasm to periplasm)
   ATP [cytosol] + Reduced glutathione [cytosol] + H2O [cytosol] → ADP [cytosol] + Reduced glutathione [periplasm] + H+ [cytosol] + Phosphate [cytosol]
   Genes: NODE_264_length_3708_cov_2_102176_1 or NODE_624_length_1051_cov_1_681725_1

135. Reduced glutathione via ABC system (periplasm)
   ATP [cytosol] + Reduced glutathione [periplasm] + H2O [cytosol] → ADP [cytosol] + Reduced glutathione [cytosol] + H+ [cytosol] + Phosphate [cytosol]
   Genes: NODE_347_length_2845_cov_1_598266_2

Subsystem: Transport, Inner Membrane